noduleModel (diCenzo-Lab/011_2023_Soybean_FBA): bja00030
Organism: an organism or community that the file does not name
12 reactions and 21 genes.
The model file names no subsystems; reactions are grouped by the subsystem or pathway that their identifiers have in BiGG, VMH, KEGG or MetaCyc, so a group may be only a fragment of its pathway.

1. Bacteroid_DRBK
   Bacteroid_atp + Bacteroid_drib → Bacteroid_2dr5p + Bacteroid_adp  (cytosol)
   Genes: Bacteroid_bll2832 and Bacteroid_blr1892

2. Bacteroid_DRPA
   Bacteroid_2dr5p ⇌ Bacteroid_acald + Bacteroid_g3p  (cytosol)

3. Bacteroid_TALA
   Bacteroid_g3p + Bacteroid_s7p ⇌ Bacteroid_e4p + Bacteroid_f6p_B  (cytosol)
   Genes: Bacteroid_blr6758

4. Bacteroid_TKT2h
   Bacteroid_f6p_B + Bacteroid_g3p ⇌ Bacteroid_e4p + 2 Bacteroid_h + Bacteroid_xu5p__D  (cytosol)
   Genes: Bacteroid_bll1524 or Bacteroid_blr2168 or Bacteroid_blr2169 or Bacteroid_blr2583 or Bacteroid_blr5426 or Bacteroid_blr5427

5. Bacteroid_GLCBDOR
   Bacteroid_glc_bD + Bacteroid_nadp ⇌ Bacteroid_g15lac + Bacteroid_h + Bacteroid_nadph  (cytosol)
   Genes: Bacteroid_bll7185

6. Bacteroid_GLACLH
   Bacteroid_g15lac + Bacteroid_h2o → Bacteroid_glcn + Bacteroid_h  (cytosol)
   Genes: Bacteroid_bll2172 or Bacteroid_bll2817 or Bacteroid_bll2956 or Bacteroid_bll3369 or Bacteroid_bll6697 or Bacteroid_blr2277 or Bacteroid_blr6437

7. Bacteroid_GNK
   Bacteroid_atp + Bacteroid_glcn → Bacteroid_6pgc + Bacteroid_adp + Bacteroid_h  (cytosol)
   Genes: Bacteroid_blr6762

8. Bacteroid_G6PI
   Bacteroid_g6p_A ⇌ Bacteroid_g6p_B  (cytosol)
   Genes: Bacteroid_blr6758

9. Bacteroid_PGL
   Bacteroid_MNXM2 + Bacteroid_MNXM429 ⇌ Bacteroid_MNXM1 + Bacteroid_MNXM325  (extracellular space)
   Genes: Bacteroid_blr0368 or Bacteroid_blr6761

10. Bacteroid_R1PK
   Bacteroid_atp + Bacteroid_r1p → Bacteroid_adp + Bacteroid_h + Bacteroid_r15bp  (cytosol)

11. Bacteroid_R15BPK
   Bacteroid_atp + Bacteroid_r15bp → Bacteroid_adp + Bacteroid_prpp  (cytosol)
   Genes: Bacteroid_blr1228

12. Bacteroid_RBKr
   Bacteroid_atp + Bacteroid_rib__D → Bacteroid_adp + Bacteroid_h + Bacteroid_r5p  (cytosol)
   Genes: Bacteroid_bll2832 or Bacteroid_blr1892

Genes: Bacteroid_bll2832, Bacteroid_blr1892, Bacteroid_blr6758, Bacteroid_bll2172, Bacteroid_bll2817, Bacteroid_bll2956, Bacteroid_bll3369, Bacteroid_bll6697, Bacteroid_blr2277, Bacteroid_blr6437, Bacteroid_bll7185, Bacteroid_blr6762, Bacteroid_blr0368, Bacteroid_blr6761, Bacteroid_blr1228, Bacteroid_bll1524, Bacteroid_blr2168, Bacteroid_blr2169, Bacteroid_blr2583, Bacteroid_blr5426, Bacteroid_blr5427